Cardiolipin Biosynthesis CL(8:0/17:0/21:0/i-22:0) (SMP0224077, PW225771)

Organism: Homo sapiens
Category: Metabolite Pathway / Metabolic

Description
Cardiolipin (CL) is an important component of the inner mitochondrial membrane where it constitutes about 20% of the total lipid composition. It is essential for the optimal function of numerous enzymes that are involved in mitochondrial energy metabolism (Wikipedia). Cardiolipin biosynthesis occurs mainly in the mitochondria, but there also exists an alternative synthesis route for CDP-diacylglycerol that takes place in the endoplasmic reticulum. This second route may supplement this pathway. All membrane-localized enzymes are coloured dark green in the image. First, dihydroxyacetone phosphate (or glycerone phosphate) from glycolysis is used by the cytosolic enzyme glycerol-3-phosphate dehydrogenase [NAD(+)] to synthesize sn-glycerol 3-phosphate. Second, the mitochondrial outer membrane enzyme glycerol-3-phosphate acyltransferase esterifies an acyl-group to the sn-1 position of sn-glycerol 3-phosphate to form 1-acyl-sn-glycerol 3-phosphate (lysophosphatidic acid or LPA). Third, the enzyme 1-acyl-sn-glycerol-3-phosphate acyltransferase converts LPA into phosphatidic acid (PA or 1,2-diacyl-sn-glycerol 3-phosphate) by esterifying an acyl-group to the sn-2 position of the glycerol backbone. PA is then transferred to the inner mitochondrial membrane to continue cardiolipin synthesis. Fourth, magnesium-dependent phosphatidate cytidylyltransferase catalyzes the conversion of PA into CDP-diacylglycerol. Fifth, CDP-diacylglycerol--glycerol-3-phosphate 3-phosphatidyltransferase synthesizes phosphatidylglycerophosphate (PGP). Sixth, phosphatidylglycerophosphatase and protein-tyrosine phosphatase dephosphorylates PGP to form phosphatidylglycerol (PG). Last, cardiolipin synthase catalyzes the synthesis of cardiolipin by transferring a phosphatidyl group from a second CDP-diacylglycerol to PG. It requires a divalent metal cation cofactor.

References
PMID 16678169, PMID 21173190, PMID 22409430, PMID 16460752, PMID 24549054, PMID 7772607, PMID 14702039, PMID 17974005